Ubiquinone and other terpenoid-quinone biosynthesis in Enterococcus faecalis ATCC 27959
Subsystem of AGORA2 Enterococcus faecalis ATCC 27959, a genome-scale metabolic model of Enterococcus faecalis ATCC 27959, version 2.01. It holds 25 reactions and 13 genes.

reaction | equation | compartment | EC | gene rule | PMID
CHRPL: Chorismate pyruvate lyase | chorismate → 4-hydroxybenzoate + Pyruvate | cytosol | 4.1.3.40 | - | -
HBZOPT: Hydroxybenzoate octaprenyltransferase | 4-hydroxybenzoate + all-trans-Octaprenyl diphosphate → 3-Octaprenyl-4-hydroxybenzoate + Diphosphate | cytosol | 2.5.1.39 | - | -
OPHBDC: Octaprenyl-hydroxybenzoate decarboxylase | 3-Octaprenyl-4-hydroxybenzoate + proton → 2-Octaprenylphenol + Carbon dioxide | cytosol | 4.1.1.- | WP_002355939.1 | -
OPHHX3: 2-Octaprenylphenol hydroxylase (anaerobic) | 2-Octaprenylphenol + 2 ATP + 3 Water + Nicotinamide adenine dinucleotide → 2-Octaprenyl-6-hydroxyphenol + 2 ADP + 3 proton + Nicotinamide adenine dinucleotide - reduced + 2 hydrogenphosphate | cytosol | - | - | -
OHPHM: 2-octaprenyl-6-hydroxyphenol methylase | 2-Octaprenyl-6-hydroxyphenol + S-Adenosyl-L-methionine → 2-Octaprenyl-6-methoxyphenol + S-Adenosyl-L-homocysteine + proton | cytosol | 2.1.1.222, 2.1.1.64 | - | -
OMPHHX3: 2-octaprenyl-6-methoxyphenol hydroxylase (anaerobic) | 2-Octaprenyl-6-methoxyphenol + 2 ATP + 3 Water + Nicotinamide adenine dinucleotide → 2-Octaprenyl-6-methoxy-1,4-benzoquinol + 2 ADP + 3 proton + Nicotinamide adenine dinucleotide - reduced + 2 hydrogenphosphate | cytosol | 1.14.13.- | - | -
OMBZLM: 2-Octaprenyl-6-methoxy-benzoquinol methylase | 2-Octaprenyl-6-methoxy-1,4-benzoquinol + S-Adenosyl-L-methionine → 2-Octaprenyl-3-methyl-6-methoxy- 1,4-benzoquinol + S-Adenosyl-L-homocysteine + proton | cytosol | 2.1.1.201 | - | -
OMMBLHX3: 2-Octaprenyl-3-methyl-6-methoxy-1,4-benzoquinol hydroxylase (anaerobic) | 2-Octaprenyl-3-methyl-6-methoxy- 1,4-benzoquinol + 2 ATP + 3 Water + Nicotinamide adenine dinucleotide → 2-Octaprenyl-3-methyl-5-hydroxy-6-methoxy-1,4-benzoquinol + 2 ADP + 3 proton + Nicotinamide adenine dinucleotide - reduced + 2 hydrogenphosphate | cytosol | 1.14.13.- | - | -
DMQMT: 3-Dimethylubiquinonol 3-methyltransferase | 2-Octaprenyl-3-methyl-5-hydroxy-6-methoxy-1,4-benzoquinol + S-Adenosyl-L-methionine → S-Adenosyl-L-homocysteine + proton + Ubiquinol-8 | cytosol | 2.1.1.64 | - | -
AMMQT72: S-adenosylmethione,2-demthylmenaquinone methyltransferase (menaquinone 7) | S-Adenosyl-L-homocysteine + Menaquinol 7 + Nicotinamide adenine dinucleotide phosphate → 2-Demethylmenaquinone 7 + S-Adenosyl-L-methionine + Nicotinamide adenine dinucleotide phosphate - reduced | cytosol | - | - | -
DHNAOT7: 1,4-dihydroxy-2-naphthoate polyprenyltransferase | 2-Demethylmenaquinone 7 + Carbon dioxide + Nicotinamide adenine dinucleotide - reduced + Diphosphate → 1,4-Dihydroxy-2-naphthoate + all-trans-Heptaprenyl diphosphate + Nicotinamide adenine dinucleotide | cytosol | 2.5.1.74 | - | -
DHNAOPT: 1,4-dihydroxy-2-naphthoate octaprenyltransferase (EC 2.5.1.74) | 1,4-Dihydroxy-2-naphthoate + Phytyl diphosphate ⇌ Carbon dioxide + Demethylphylloquinone + proton + Diphosphate | cytosol | 2.5.1.74 | WP_002360016.1 | -
DHNAOT: 1,4-dihydroxy-2-naphthoate octaprenyltransferase | 1,4-Dihydroxy-2-naphthoate + all-trans-Octaprenyl diphosphate → 2-Demethylmenaquinone 8 + Carbon dioxide + proton + Diphosphate | cytosol | - | 1158676.3.1549.peg or 1158676.3.2516.peg | -
AMMQT8r: S-adenosylmethione:2-demthylmenaquinone methyltransferase (menaquinone 8) | 2-Demethylmenaquinone 8 + S-Adenosyl-L-methionine ⇌ S-Adenosyl-L-homocysteine + proton + Menaquinone 8 | cytosol | - | - | -
DHNAOT4: 1,4-dihydroxy-2-naphthoate octaprenyltransferase | 1,4-Dihydroxy-2-naphthoate + proton + all-trans-Octaprenyl diphosphate → 2-Demethylmenaquinol 8 + Carbon dioxide + Diphosphate | cytosol | 2.5.1.74 | WP_002360016.1 | -
AMMQLT8: S-adenosylmethione:2-demthylmenaquinole methyltransferase (menaquinone 8) | 2-Demethylmenaquinol 8 + S-Adenosyl-L-methionine → S-Adenosyl-L-homocysteine + proton + Menaquinol 8 | cytosol | 2.1.1.163 | - | -
2S6HCC: 2 succinyl 6 hydroxy 2 4 cyclohexadiene 1 carboxylate synthase | 2-Oxoglutarate + proton + Isochorismate ⇌ 2-Succinyl-6-hydroxy-2,4-cyclohexadiene-1-carboxylate + Carbon dioxide + Pyruvate | cytosol | 4.2.99.20, 2.2.1.9 | - | -
SUCBZS: O-succinylbenzoate-CoA synthase | 2-Succinyl-6-hydroxy-2,4-cyclohexadiene-1-carboxylate → Water + o-Succinylbenzoate | cytosol | 4.2.1.- | 1158676.3.121.peg or 1158676.3.512.peg | -
SUCBZL: o-succinylbenzoate-CoA ligase | ATP + Coenzyme A + o-Succinylbenzoate → AMP + Diphosphate + O-Succinylbenzoyl-CoA | cytosol | 6.2.1.26 | 1158676.3.117.peg | -
DHNAS: 1,4-dihydroxy-2-naphthoyl-CoA synthase | proton + O-Succinylbenzoyl-CoA → 1,4-Dihydroxy-2-naphthoyl-CoA + Water | cytosol | - | UOA_RS03925 | -
NCOAH: 1,4-dihydroxy-2-naphthoyl-CoA hydrolase | 1,4-Dihydroxy-2-naphthoyl-CoA + Water → Coenzyme A + 1,4-Dihydroxy-2-naphthoate + proton | cytosol | - | 1158676.3.115.peg | -
NPHS: naphthoate synthase | O-Succinylbenzoyl-CoA → Coenzyme A + 1,4-Dihydroxy-2-naphthoate | cytosol | 4.1.3.36 | 1158676.3.116.peg | -
ICHORS: isochorismate synthase | chorismate ⇌ Isochorismate | cytosol | 5.4.99.6 | 1158676.3.118.peg | -
SEPHCHS: 2-succinyl-5-enolpyruvyl-6-hydroxy-3-cyclohexene-1-carboxylic-acid synthase | 2-Oxoglutarate + proton + Isochorismate → 2-Succinyl-5-enolpyruvyl-6-hydroxy-3-cyclohexene-1-carboxylate + Carbon dioxide | cytosol | 2.2.1.9 | 1158676.3.119.peg | -
SHCHCS3: 2-succinyl-6-hydroxy-2,4-cyclohexadiene-1-carboxylate synthase | 2-Succinyl-5-enolpyruvyl-6-hydroxy-3-cyclohexene-1-carboxylate → 2-Succinyl-6-hydroxy-2,4-cyclohexadiene-1-carboxylate + Pyruvate | cytosol | 4.2.99.20 | 1158676.3.120.peg | -